blankName (QuantitativeBiology/ai-hackathon-humangem): Miscellaneous
Organism: Homo sapiens
80 reactions and 95 genes.

reaction | equation | compartment | EC | gene rule | PMID
carbonate hydro-lyase (carbon-dioxide-forming) | CO2 + H2O ⇌ H+ + HCO3- | extracellular | 4.2.1.1 | CA12 or CA2 or CA9 or CA14 or CA6 or CA4 | 10938543, 11493685, 12713833, 12747791, 14640555, 17259996, 17504134, 17826101, 7011879, 7672338
carbonate hydro-lyase (carbon-dioxide-forming) | CO2 + H2O ⇌ H+ + HCO3- | cytosol | 4.2.1.1 | CA2 or CA1 or CA3 or CA7 or CA13 | -
methanol:hydrogen-peroxide oxidoreductase | H2O2 + methanol → formaldehyde + 2 H2O | cytosol | 1.11.1.6, 1.11.1.7 | PRDX6 or EPX or CAT or PXDN or LPO | 12054464
methanol:NAD+ oxidoreductase | methanol + NAD+ → formaldehyde + H+ + NADH | cytosol | 1.1.1.244 | ADHFE1 or ADH6 or PTGR3 or ADH1A or ADH7 or ADH1B or ADH5 or ADH4 or ADH1C | -
MAR05127 | NH4+ ⇌ H+ + NH3 | cytosol | - | - | -
MAR05128 | NH4+ ⇌ H+ + NH3 | extracellular | - | - | -
Triphosphate phosphohydrolase | H2O + triphosphate → H+ + Pi + PPi | cytosol | 3.6.1.25 | - | 11278456
diphosphate phosphohydrolase | H2O + PPi → H+ + 2 Pi | nucleus | - | LHPP or PPA2 or PRUNE1 or PPA1 | -
Triphosphate phosphohydrolase | H2O + triphosphate → H+ + Pi + PPi | mitochondria | - | - | -
MAR08752 | H2O2 + methanol → formaldehyde + 2 H2O | lysosome | 1.11.1.7, 1.11.1.8, 1.11.2.2 | MPO or TPO or PRDX6 or EPX or LPO | -
Ferredoxin:NADP+ oxidoreductase | H+ + NADP+ + 2 reduced ferredoxin ⇌ NADPH + 2 oxidized ferredoxin | mitochondria | 1.18.1.2 | FDXR | -
Thioredoxin (Ubiquinone 10) Reductase (NADPH) | H+ + NADPH + ubiquinone → NADP+ + ubiquinol | cytosol | 1.8.1.9 | TXNRD1 | 12435734, 8577704, 8999974
Thioredoxin (Ubiquinone 10) Reductase (NADH) | H+ + NADH + ubiquinone → NAD+ + ubiquinol | cytosol | 1.8.1.9 | TXNRD1 | 12435734, 8577704, 8999974
Steroyl Coenzyme A, Hydrogen-Donor:Oxygen Oxidoreductase Polyunsaturated Fatty Acid Biosynthesis | 2 ferrocytochrome B5 + 2 H+ + O2 + palmitoyl-CoA → 2 ferricytochrome B5 + 2 H2O + palmitoleoyl-CoA | cytosol | 1.14.19.1 | SCD or SCD5 | 15907797, 17530838, 18286258
Steroyl Coenzyme A, Hydrogen-Donor:Oxygen Oxidoreductase Polyunsaturated Fatty Acid Biosynthesis | 2 ferrocytochrome B5 + 2 H+ + O2 + stearoyl-CoA → 2 ferricytochrome B5 + 2 H2O + oleoyl-CoA | cytosol | 1.14.19.1 | SCD or SCD5 | 15907797, 17530838, 18286258
2-Amino-4-Hydroxy-6- (Erythro-1, 2, 3-Trihydroxypropyl) Dihydropteridine Triphosphate Phosphohydrolase (Alkaline Optimum) | 3 H2O + 6-[(1S,2R)-1,2-dihydroxy-3-triphosphooxypropyl]-7,8-dihydropterin ⇌ dihydroneopterin + 2 H+ + 3 Pi | extracellular | 3.1.3.1 | ALPL | 1730777
3, 4-Dihydroxymandelaldehyde:NAD+ Oxidoreductase Tyrosine Metabolism | H2O + NAD+ + 3,4-dihydroxymandelaldehyde ⇌ 2 H+ + NADH + 3,4-dihydroxymandelate | mitochondria | 1.2.1.5 | ALDH3B1 or ALDH3A1 or ALDH3B2 or ALDH1A3 | 10424772, 11958479, 3466164
3, 4-Dihydroxymandelaldehyde:NADP+ Oxidoreductase Tyrosine Metabolism | H2O + NADP+ + 3,4-dihydroxymandelaldehyde → 2 H+ + NADPH + 3,4-dihydroxymandelate | mitochondria | 1.2.1.5 | ALDH3B1 or ALDH3A1 or ALDH3B2 or ALDH1A3 | 11790142, 12604221
3-Methoxy-4-Hydroxyphenylacetaldehyde:NAD+ Oxidoreductase Tyrosine Metabolism | H2O + NAD+ + 3-methoxy-4-hydroxyphenylacetaldehyde ⇌ 2 H+ + NADH + homovanillate | mitochondria | 1.2.1.5 | ALDH3B1 or ALDH3A1 or ALDH3B2 or ALDH1A3 | 17379813, 18621017
3-Methoxy-4-Hydroxyphenylacetaldehyde:NADP+ Oxidoreductase Tyrosine Metabolism | H2O + NADP+ + 3-methoxy-4-hydroxyphenylacetaldehyde → 2 H+ + NADPH + homovanillate | mitochondria | 1.2.1.5 | ALDH3B1 or ALDH3A1 or ALDH3B2 or ALDH1A3 | 1898068
3-Methoxy-4-Hydroxyphenylglycolaldehyde:NAD+ Oxidoreductase Tyrosine Metabolism | H2O + NAD+ + 3-methoxy-4-hydroxyphenylglycolaldehyde ⇌ 2 H+ + NADH + vanillylmandelate | mitochondria | 1.2.1.5 | ALDH3B1 or ALDH3A1 or ALDH3B2 or ALDH1A3 | 17379813, 18621017
3-Methoxy-4-Hydroxyphenylglycolaldehyde:NADP+ Oxidoreductase Tyrosine Metabolism | H2O + NADP+ + 3-methoxy-4-hydroxyphenylglycolaldehyde → 2 H+ + NADPH + vanillylmandelate | mitochondria | 1.2.1.5 | ALDH3B1 or ALDH3A1 or ALDH3B2 or ALDH1A3 | 17379813, 18621017
Uroporphyrinogen I Carboxy-Lyase | 4 H+ + uroporphyrinogen I ⇌ 4 CO2 + coproporphyrinogen I | extracellular | 4.1.1.37 | UROD | 17360334
Sterol O-Acyltransferase | cholesterol + (2E)-hexadecenoyl-CoA → cholesterol-ester-palmn + CoA | endoplasmic reticulum | 2.3.1.26 | SOAT1 or SOAT2 | 2760547, 7822296, 9242919
Glycerol-3-Phosphate 1-O-Acyltransferase | sn-glycerol-3-phosphate + (2E)-hexadecenoyl-CoA → 1-acylglycerol-3P-palmn + CoA | cytosol | 2.3.1.15 | GPAT3 or GPAT4 | 12573444, 17170135, 17389595
D-Galactosyl-N-Acetyl-D-Galactosaminyl- (N-Acetylneuraminyl)-D- Galactosyl-D-Glucosylceramide Galactohydrolase | H2O + GM1 → galactose + GM2 | extracellular | 3.2.1.23 | GLB1 | 12133002, 4475632, 5810070
2-Deoxyuridine 5-Diphosphate:Oxidized-Thioredoxin 2-Oxidoreductase | dADP + H2O + oxidized thioredoxin → ADP + thioredoxin | mitochondria | 1.17.4.1 | (RRM2B and TXN2 and RRM1 and RRM2) or (RRM2B and TXN and RRM1 and RRM2) | 5553404, 5671058
2-Deoxyuridine 5-Diphosphate:Oxidized-Thioredoxin 2-Oxidoreductase | dGDP + H2O + oxidized thioredoxin → GDP + thioredoxin | mitochondria | 1.17.4.1 | (RRM2B and TXN2 and RRM1 and RRM2) or (RRM2B and TXN and RRM1 and RRM2) | 5553404, 5671058
Long-Chain-Acyl Coenzyme A Dehydrogenase | gamma-linolenoyl-CoA + 4 H+ + 2 malonyl-CoA + 2 NADPH + 2 O2 → 4 CO2 + 2 CoA + dihomo-gamma-linolenoyl-CoA + 2 H2O + 2 NADP+ | endoplasmic reticulum | 2.3.1.86 | - | -
Dihydrolipoyl Dehydrogenase | H+ + H2O2 + thiocyanate ⇌ H2O + hypothiocyanite | extracellular | 1.8.1.4 | LPO | 11013238, 9665099
Dihydrolipoyl Dehydrogenase | H+ + H2O2 + thiocyanate ⇌ H2O + hypothiocyanite | lysosome | 1.8.1.4 | MPO or PRDX6 | 11013238, 9665099
MAR02639 | H2O + beta-casomorphin ⇌ isoleucine + beta-casomorphin (1-6) | extracellular | - | ACE2 | 10969042, 11815627
MAR02641 | H2O + neocasomorphin ⇌ isoleucine + neocasomorphin (1-5) | extracellular | 3.1.6.2 | ACE2 | 10969042, 11815627
MAR02643 | H2O + apelin-13 ⇌ phenylalanine + apelin-(1-12) | extracellular | - | ACE2 | 10969042, 11384769, 11815627
Chymase | 2 H2O + kinetensin ⇌ leucine + phenylalanine + kinetensin 1-7 | extracellular | 3.4.21.39 | CMA1 | 1800960
Carboxypeptidase A | H2O + kinetensin ⇌ leucine + kinetensin 1-8 | extracellular | 3.4.17.1 | CPA1 or CPA2 or CPA5 or CPA6 | 1800960
Carboxypeptidase A | H2O + neuromedin N ⇌ leucine + neuromedin N(1-4) | extracellular | 3.4.17.1 | CPA1 or CPA2 or CPA5 or CPA6 | 1309362
Peroxidase | 3 H2O2 + 2 Cyanosulfurous Acid Anion → 6 H+ + 2 H2O + 2 sulfite + 2 Cyanate | cytosol | 1.11.1.7 | TPO or PRDX6 | 11013238
Peroxidase | 3 H2O2 + 2 Cyanosulfurous Acid Anion → 6 H+ + 2 H2O + 2 sulfite + 2 Cyanate | extracellular | 1.11.1.7 | LPO | 11013238
Peroxidase | 3 H2O2 + 2 Cyanosulfurous Acid Anion → 6 H+ + 2 H2O + 2 sulfite + 2 Cyanate | lysosome | 1.11.1.7 | MPO or PRDX6 | 11013238
Peroxidase | 3 H2O2 + 2 Cyanosulfurous Acid Anion → 6 H+ + 2 H2O + 2 sulfite + 2 Cyanate | nucleus | 1.11.1.7 | MPO | 11013238
Neurolysin | H2O + neurotensin ⇌ neurotensin 1-10 + neurotensin 11-13 | mitochondria | 3.4.24.16 | NLN | 11284698, 8869556, 9257187
Thimet Oligopeptidase | 2 H2O + Dynorphin B ⇌ dynorphin A-(1-5) + Dynorphin B (10-13) + Dynorphin B (6-9) | cytosol | 3.4.24.15 | - | 11284698, 8373360
2',3'-Cyclic-Nucleotide 3'-Phosphodiesterase | H2O + 2,3-cyclic-UMP ⇌ H+ + 3-UMP | extracellular | 3.1.4.37 | CNP | 12225906
Steroid 21-Monooxygenase | H+ + NADH + O2 + allopregnanolone → H2O + NAD+ + 21-hydroxyallopregnanolone | endoplasmic reticulum | 1.14.99.10 | CYP21A2 | 12376740
MAR03039 | H+ + NADH + O2 + 8-Dehydrocholesterol → H2O + NAD+ + 27Alpha-Hydroxy-8-Dehydrocholesterol | cytosol | - | - | 11254748, 12581873
MAR03040 | H+ + NADH + O2 + 8-Dehydrocholesterol → H2O + NAD+ + 27Alpha-Hydroxy-8-Dehydrocholesterol | mitochondria | - | CYP27A1 | 11254748, 12581873
Tripeptidyl-Peptidase I | H2O + neuromedin B ⇌ neuromedin B(1-3) + neuromedin B(4-10) | lysosome | 3.4.14.9 | TPP1 | 12038963
Glucuronosyltransferase | UDP-glucuronate + 3-carboxy-alpha-chromanol → UDP + alpha-CEHC-glucuronide | endoplasmic reticulum | 2.4.1.17 | UGT2B10 or UGT2B28 or UGT2B4 or UGT1A6 or UGT2B7 or UGT2B15 or UGT2B17 or UGT2B11 or UGT1A5 or UGT1A9 or UGT1A1 or UGT1A10 or UGT1A3 or UGT1A7 or UGT1A4 | 10191290
Glucuronosyltransferase | UDP-glucuronate + gamma-carboxyethyl-hydroxychroman → UDP + gamma-CEHC-glucuronide | endoplasmic reticulum | 2.4.1.17 | UGT2B10 or UGT2B28 or UGT2B4 or UGT1A6 or UGT2B7 or UGT2B15 or UGT2B17 or UGT2B11 or UGT1A5 or UGT1A9 or UGT1A1 or UGT1A10 or UGT1A3 or UGT1A7 or UGT1A4 | 10191290
MAR03126 | H2O + 5-Ht-Moduline ⇌ L-Leucyl-L-Serine + L-Alanyl-L-Leucine | cytosol | 2.5.1.18 | - | 10440096
Peptidyl-Dipeptidase A | H2O + N-acetyl-seryl-aspartyl-lysyl-proline ⇌ N-acetyl-seryl-aspartate + lysyl-proline | extracellular | 3.4.15.1 | ACE2 or ACE | 11244003
Quinine 3-Monooxygenase | H+ + NADPH + O2 + Diazepam → formaldehyde + H2O + NADP+ + Nordazepam | cytosol | 1.14.13.67 | - | 9586962
Quinine 3-Monooxygenase | H+ + NADPH + O2 + Diazepam → H2O + NADP+ + formaldehyde + Nordazepam | endoplasmic reticulum | 1.14.13.67 | CYP3A4 | 9586962
Peroxidase | chloride + H+ + H2O2 ⇌ H2O + hypochlorite | extracellular | 1.11.1.7 | LPO | 10753880
Peroxidase | H+ + nitrite + hypochlorite ⇌ H2O + nitryl-chloride | extracellular | 1.11.1.7 | LPO | 9450756
Peroxidase | H+ + H2O2 + chloride ⇌ H2O + hypochlorite | lysosome | 1.11.1.7 | MPO or PRDX6 | 10753880
Peroxidase | H+ + hypochlorite + nitrite ⇌ H2O + nitryl-chloride | lysosome | 1.11.1.7 | MPO or PRDX6 | 9450756
Peroxidase | H+ + H2O2 + chloride ⇌ H2O + hypochlorite | nucleus | 1.11.1.7 | MPO | 10753880
Peroxidase | H+ + hypochlorite + nitrite ⇌ H2O + nitryl-chloride | nucleus | 1.11.1.7 | MPO | 9450756
Beta-Glucuronidase | H2O + gamma-CEHC-glucuronide ⇌ H+ + glucuronate + gamma-carboxyethyl-hydroxychroman | extracellular | 3.2.1.31 | KL | 10191290
Beta-Glucuronidase | H2O + alpha-CEHC-glucuronide ⇌ H+ + glucuronate + 3-carboxy-alpha-chromanol | extracellular | 3.2.1.31 | KL | 10191290, 10690708, 11087858, 11818531
Beta-Glucuronidase | H2O + gamma-CEHC-glucuronide ⇌ glucuronate + H+ + gamma-carboxyethyl-hydroxychroman | lysosome | 3.2.1.31 | GUSB | 10191290
Beta-Glucuronidase | H2O + alpha-CEHC-glucuronide ⇌ glucuronate + H+ + 3-carboxy-alpha-chromanol | lysosome | 3.2.1.31 | GUSB | 10191290, 10690708, 11087858, 11818531
Glucuronosyltransferase | UDP-glucuronate + 2-Hydroxyamino-3,8-Dimethylimidazo[4,5-F]Quinoxaline → H+ + UDP + 2-Hydroxyamino-Meiqx-N2-(Beta-1-Glucosiduronyl)-2-Hydroxyamino-3,8-Dimethylimidazo[4,5-F]Quinoxaline | cytosol | 2.4.1.17 | UGT1A1 | 10537291
Glucuronosyltransferase | UDP-glucuronate + 2-Hydroxyamino-3,8-Dimethylimidazo[4,5-F]Quinoxaline → H+ + UDP + 2-Hydroxyamino-Meiqx-N2-(Beta-1-Glucosiduronyl)-2-Hydroxyamino-3,8-Dimethylimidazo[4,5-F]Quinoxaline | endoplasmic reticulum | 2.4.1.17 | UGT2B10 or UGT2B28 or UGT2B4 or UGT1A6 or UGT2B7 or UGT2B15 or UGT2B17 or UGT2B11 or UGT1A5 or UGT1A9 or UGT1A1 or UGT1A10 or UGT1A3 or UGT1A7 or UGT1A4 | 10537291
MAR03261 | 3 DHA + 5 H+ + 5 O2- → 3 10-peroxy-docosahexaenoate + 4 H2O | cytosol | - | - | 10694406
MAR03914 | 3-(methylthio)propionic acid ⇌ Methanethiol + Acrylate | cytosol | 1.14.13.30 | - | 479166
P-Cresol Sulfate Formation from P-Cresol | PAPS + P-Cresol → PAP + P-Cresol Sulfate | cytosol | - | SULT1A1 | 19667173, 22306194
Indoxyl Formation from Indole | H2O + NADP+ + Indole → 2 H+ + NADPH + Indoxyl | cytosol | - | CYP2E1 | 11808865, 12064372, 21343587
Indoxyl Sulfate Formation from Indoxyl | PAPS + Indoxyl → PAP + Indoxyl Sulfate | cytosol | - | SULT1A1 | 11808865, 12064372, 21343587
Band Membrane Protein-Methyltransferase | SAM + Band Membrane Protein (Universal, Erythrocyte --> 2.1,3,4.1) ⇌ H+ + SAH + Band Membrane Protein (Methylated, Universal, Erythrocyte -> 2.1,3,4.1) | cytosol | - | - | 21749716
Oxaloacetate Decarboxylase | H+ + OAA → CO2 + pyruvate | cytosol | - | FAHD1 | 25575590
Transport of De-Fuc Form of Pa6, Lysosomal | de-Fuc form of PA6 (wo peptide linkage) [cytosol] ⇌ de-Fuc form of PA6 (wo peptide linkage) [lysosome] | several | - | - | -
MAR10070 | oxidized dithiothreitol + 3-hydroxy-2-methyl-3-phytyl-2,3-dihydronaphthoquinone → dithiothreitol + 2,3-epoxy-2,3-dihydro-2-methyl-3-phytyl-1,4-naphthoquinone | cytosol | - | - | -
MAR20110 | H+ + OAA → CO2 + pyruvate | mitochondria | - | FAHD1 | 25575590
MAR20111 | acetyl-CoA + glyoxalate + H2O → CoA + H+ + malate | mitochondria | 2.3.3.9 | CLYBL | 24334609
MAR20014 | FADH2 + O2 → FAD + H2O2 | peroxisome | - | ACOX1 or ACOX2 or ACOX3 or DAO or DDO or NOS2 or PAOX or PIPOX or XDH | 30378035
MAR20167 | ubiquinone [mitochondria] + FMNH2 [cytosol] ⇌ FMN [cytosol] + ubiquinol [mitochondria] | several | - | DHODH | 34428349
MAR20168 | [protein]-N6-(lipoyl)lysine [cytosol] → lipoamide [mitochondria] | several | - | LIPT1 | 29987032